Lactobacillus crispatus strain PSS7772C (Tjmoutinho/Lactobacillus): genome-scale metabolic model of Lactobacillus crispatus
File 47770.36.xml in the GitHub repository Tjmoutinho/Lactobacillus.

The model has 918 reactions, 990 metabolites and 450 genes. Metabolites by compartment: cytosol 899, extracellular 91.
The model file names no subsystems; reactions are grouped by the subsystem or pathway that their identifiers have in BiGG, VMH, KEGG or MetaCyc, so a group may be only a fragment of its pathway.

Subsystems (reactions, genes):
- Reactions with no subsystem: 252, 186
- Transport: 96, 79
- Exchange and demand reactions: 92, 0
- Purine metabolism: 38, 31
- Pyrimidine metabolism: 36, 37
- Porphyrin and chlorophyll metabolism: 24, 1
- Glycolysis / Gluconeogenesis: 17, 23
- Glycine, serine and threonine metabolism: 16, 17
- Pentose phosphate pathway: 15, 17
- Amino sugar and nucleotide sugar metabolism: 14, 12
- Galactose metabolism: 12, 11
- Starch and sucrose metabolism: 11, 10
- Arginine and proline metabolism: 11, 9
- Pantothenate and CoA biosynthesis: 9, 6
- Terpenoid backbone biosynthesis: 9, 8
- Alanine, aspartate and glutamate metabolism: 8, 7
- Pentose and glucuronate interconversions: 8, 12
- Riboflavin metabolism: 8, 5
- Glycerophospholipid metabolism: 8, 8
- Pyruvate metabolism: 8, 8
- One carbon pool by folate: 8, 5
- Nicotinate and nicotinamide metabolism: 8, 7
- Peptidoglycan biosynthesis: 7, 4
- Lysine biosynthesis: 7, 4
- Naphthalene degradation: 7, 5
- Ubiquinone and other terpenoid-quinone biosynthesis: 7, 1
- Glyoxylate and dicarboxylate metabolism: 6, 6
- Propanoate metabolism: 6, 9
- Primary bile acid biosynthesis: 6, 3
- Vitamin B6 metabolism: 6, 4
- Fatty acid elongation: 6, 1
- Fructose and mannose metabolism: 6, 10
- Anthocyanin biosynthesis: 6, 1
- Folate biosynthesis: 6, 2
- Thiamine metabolism: 6, 6
- Tryptophan metabolism: 5, 2
- Cysteine and methionine metabolism: 5, 6
- Sphingolipid metabolism: 4, 3
- Atrazine degradation: 4, 3
- Geraniol degradation: 4, 2
- Retinol metabolism: 4, 5
- Histidine metabolism: 4, 4
- Tyrosine metabolism: 4, 6
- Taurine and hypotaurine metabolism: 3, 5
- superpathway of chorismate metabolism: 3, 1
- Chloroalkane and chloroalkene degradation: 3, 5
- Drug metabolism - cytochrome P450: 3, 4
- Glutathione metabolism: 3, 3
- Valine, leucine and isoleucine degradation: 3, 1
- D-Glutamine and D-glutamate metabolism: 3, 3
- Limonene and pinene degradation: 2, 1
- Methane metabolism: 2, 4
- Phenylalanine metabolism: 2, 3
- Fatty Acid Degradation: 2, 5
- Steroid biosynthesis: 2, 1
- Carbon fixation in photosynthetic organisms: 2, 5
- Ether lipid metabolism: 2, 1
- Ascorbate and aldarate metabolism: 2, 2
- Polycyclic aromatic hydrocarbon degradation: 2, 1
- Phenylalanine, tyrosine and tryptophan biosynthesis: 2, 1
- D-Alanine metabolism: 2, 2
- Carotenoid biosynthesis: 2, 2
- Glycerolipid metabolism: 2, 5
- Glycosphingolipid biosynthesis - ganglio series: 2, 2
- Benzoate degradation: 2, 2
- Fatty acid biosynthesis: 2, 0
- S-adenosyl-L-methionine cycle I: 1, 1
- (aminomethyl)phosphonate degradation: 1, 1
- beta-Alanine metabolism: 1, 2
- Phosphonate and phosphinate metabolism: 1, 1
- pyruvate fermentation to opines: 1, 1
- L-proline biosynthesis II (from arginine): 1, 1
- poly(ribitol phosphate) wall teichoic acid biosynthesis I (B. subtilis): 1, 1
- fructan biosynthesis: 1, 1
- glycerol degradation I: 1, 2
- citrate lyase activation: 1, 1
- Clavulanic acid biosynthesis: 1, 1
- Synthesis and degradation of ketone bodies: 1, 1
- succinoglycan biosynthesis: 1, 1
- Lysine degradation: 1, 0
- Flavone and flavonol biosynthesis: 1, 1
- Butanoate metabolism: 1, 1
- Streptomycin biosynthesis: 1, 2
- rubber biosynthesis: 1, 1
- Nitrogen metabolism: 1, 1
- sophoraflavanone G biosynthesis: 1, 1
- heterolactic fermentation: 1, 1
- ATP biosynthesis: 1, 5
- Citrate cycle (TCA cycle): 1, 1
- Lipopolysaccharide biosynthesis: 1, 1
- superpathway of methylglyoxal degradation: 1, 1
- aerobic respiration I (cytochrome c): 1, 1
- dibenzothiophene desulfurization: 1, 1
- lactose degradation II: 1, 1
- Cyanoamino acid metabolism: 1, 1
- Metabolism of xenobiotics by cytochrome P450: 1, 4
- L-methionine salvage from L-homocysteine: 1, 1
- vicianin bioactivation: 1, 1
- L-lysine biosynthesis V: 1, 1
- Drug metabolism - other enzymes: 1, 1
- C5-Branched dibasic acid metabolism: 1, 1
- sedoheptulose bisphosphate bypass: 1, 3
- pentose phosphate pathway (oxidative branch) I: 1, 1
- superpathway of pentose and pentitol degradation: 1, 3
- L-isoleucine degradation I: 1, 0
- enterobacterial common antigen biosynthesis: 1, 0
- L-leucine degradation I: 1, 0

Biomass reaction GramPositiveBiomass auto biomass: 41.2914 ATP + 0.00793966 NAD + 0.00793966 NADP + 0.00793966 CoA + 0.00793966 FAD + 0.00793966 Pyridoxal phosphate + 0.00793966 S-Adenosyl-L-methionine + 0.261005 L-Glutamate + 0.00793966 Heme + 0.00793966 Mn2+ + 0.409331 Glycine + 0.00793966 Zn2+ + 0.267561 L-Alanine + 0.0424026 GTP + 0.323695 L-Lysine + 0.148326 L-Aspartate + 0.00793966 GSH + 0.00793966 Sulfate + 0.193398 L-Arginine + 0.0261242 CTP + 0.261005 L-Glutamine + 0.216753 L-Serine + 0.00793966 TPP + 0.00793966 Cu2+ + 0.113498 L-Methionine + 0.0282247 UTP + 0.00793966 Ca2+ + 0.0544956 L-Tryptophan + 0.176189 L-Phenylalanine + 41.257 H+ + 0.11104 L-Tyrosine + 0.056954 L-Cysteine + 0.00793966 Tetrahydrofolate + 0.00793966 Cl- + 0.34746 L-Leucine + 0.0170804 dATP + 0.00793966 Putrescine + 0.0819482 L-Histidine + 0.161028 L-Proline + 0.148326 L-Asparagine + 0.00793966 Co2+ + 0.307716 L-Valine + 0.186842 L-Threonine + 0.00793966 Calomide + 0.00793966 10-Formyltetrahydrofolate + 0.00793966 K+ + 0.00793966 Riboflavin + 0.00979672 dGTP + 0.00793966 Mg + 0.00793966 Spermidine + 0.270429 L-Isoleucine + 0.00793966 5-Methyltetrahydrofolate + 0.00979672 dCTP + 0.0170804 TTP + 0.00793966 Siroheme + 0.00180606 Bactoprenyl diphosphate + 0.00793966 Fe2+ + 0.00793966 fe3 + 0.00180606 tcam + 0.00793966 ACP + 0.00793966 2-Demethylmenaquinone 8 + 0.00793966 Menaquinone 8 + 0.00858713 phosphatidylethanolamine dioctadecanoyl + 0.00858713 Phosphatidylglycerol dioctadecanoyl + 0.00793966 Ubiquinone-8 + 0.00180606 Peptidoglycan polymer (n subunits) + 0.00180606 glycerol teichoic acid (n=45), linked, unsubstituted + 0.00180606 glycerol teichoic acid (n=45), linked, D-ala substituted + 0.00180606 glycerol teichoic acid (n=45), linked, glucose substituted + 0.00858713 Diisoheptadecanoylphosphatidylethanolamine + 0.00858713 Dianteisoheptadecanoylphosphatidylethanolamine + 0.00858713 Diisoheptadecanoylphosphatidylglycerol + 0.00858713 Dianteisoheptadecanoylphosphatidylglycerol + 0.00180606 Stearoyllipoteichoic acid (n=24), linked, unsubstituted + 0.00180606 Isoheptadecanoyllipoteichoic acid (n=24), linked, unsubstituted + 0.00180606 Anteisoheptadecanoyllipoteichoic acid (n=24), linked, unsubstituted + 0.00180606 Stearoyllipoteichoic acid (n=24), linked, glucose substituted + 0.00180606 Isoheptadecanoyllipoteichoic acid (n=24), linked, glucose substituted + 0.00180606 Anteisoheptadecanoyllipoteichoic acid (n=24), linked, glucose substituted + 0.00180606 Stearoyllipoteichoic acid (n=24), linked, N-acetyl-D-glucosamine + 0.00180606 Isoheptadecanoyllipoteichoic acid (n=24), linked, N-acetyl-D-glucosamine + 0.00180606 Anteisoheptadecanoyllipoteichoic acid (n=24), linked, N-acetyl-D-glucosamine + 0.00180606 Stearoyllipoteichoic acid (n=24), linked, D-alanine substituted + 0.00180606 Isoheptadecanoyllipoteichoic acid (n=24), linked, D-alanine substituted + 0.00180606 Anteisoheptadecanoyllipoteichoic acid (n=24), linked, D-alanine substituted + 0.00858713 Stearoylcardiolipin (B. subtilis) + 0.00858713 Isoheptadecanoylcardiolipin (B. subtilis) + 0.00858713 Anteisoheptadecanoylcardiolipin (B. subtilis) + Protein biosynthesis + DNA replication + RNA transcription => 45.354 H2O + 41.257 ADP + 41.2491 Phosphate + 0.184901 PPi + 0.00793966 Dimethylbenzimidazole + 0.00793966 Cobinamide + Biomass + 0.00793966 apo-ACP + 0.00722423 Peptidoglycan polymer (n-1 subunits)